Pathway: Metabolic pathways - Croceibacter atlanticus (part 3 of 6)
KEGG pathway cat01100
Organism: Croceibacter atlanticus (Prokaryotes > Bacteria > Bacteroidota > Croceibacter)
Projected from a reference pathway through KEGG orthologs, so not all of it need apply to this organism.

[Tetrahydrofolate biosynthesis, GTP => THF (module M00126, partly present)]
- Alternative to steps 5-6: 7,8-Dihydroneopterin 3'-triphosphate <=> 7,8-Dihydroneopterin. 7,8-Dihydroneopterin 3'-triphosphate + 3 H2O <=> 7,8-Dihydroneopterin + 3 Orthophosphate (R04620, EC 3.1.3.1). Catalysed by alkaline phosphatase D: CA2559_05495.
(7) 7,8-Dihydroneopterin <=> 6-(Hydroxymethyl)-7,8-dihydropterin. 7,8-Dihydroneopterin <=> Glycolaldehyde + 6-(Hydroxymethyl)-7,8-dihydropterin (R03504, EC 4.1.2.25). Catalysed by 7,8-dihydroneopterin aldolase/epimerase/oxygenase: CA2559_03415.
(8) 6-(Hydroxymethyl)-7,8-dihydropterin <=> 6-Hydroxymethyl-7,8-dihydropterin diphosphate. Reaction R03503. No gene is listed for this step.
(9) From the product of step 7: 6-(Hydroxymethyl)-7,8-dihydropterin <=> Dihydropteroate. 6-(Hydroxymethyl)-7,8-dihydropterin + 4-Aminobenzoate <=> Dihydropteroate + H2O (R03066, EC 2.5.1.15). Catalysed by dihydropteroate synthase: CA2559_13508.
(10) From the product of step 8: 6-Hydroxymethyl-7,8-dihydropterin diphosphate <=> Dihydropteroate. 6-Hydroxymethyl-7,8-dihydropterin diphosphate + 4-Aminobenzoate <=> Diphosphate + Dihydropteroate (R03067, EC 2.5.1.15). Catalysed by dihydropteroate synthase: CA2559_13508.
(11) Dihydropteroate <=> Dihydrofolate. ATP + Dihydropteroate + L-Glutamate <=> ADP + Orthophosphate + Dihydrofolate (R02237, EC 6.3.2.12, 6.3.2.17). Catalysed by dihydrofolate synthase / folylpolyglutamate synthase: CA2559_06680.
(12) Dihydrofolate <=> Tetrahydrofolate. Tetrahydrofolate + NAD+ <=> Dihydrofolate + NADH + H+ (R00936, EC 1.5.1.3). Catalysed by dihydrofolate reductase: CA2559_13348. Alternatively: Tetrahydrofolate + NADP+ <=> Dihydrofolate + NADPH + H+ (R00939, EC 1.5.1.3). Catalysed by dihydrofolate reductase: CA2559_13348.

[KDO2-lipid A biosynthesis, Raetz pathway, LpxL-LpxM type (module M00060, partly present)]
(1) UDP-N-acetyl-alpha-D-glucosamine <=> UDP-3-O-(3-hydroxytetradecanoyl)-N-acetylglucosamine. (3R)-3-Hydroxytetradecanoyl-[acyl-carrier protein] + UDP-N-acetyl-alpha-D-glucosamine <=> Acyl-carrier protein + UDP-3-O-(3-hydroxytetradecanoyl)-N-acetylglucosamine (R04567, EC 2.3.1.129). Catalysed by UDP-N-acetylglucosamine acyltransferase: CA2559_08171.
(2) UDP-3-O-(3-hydroxytetradecanoyl)-N-acetylglucosamine <=> UDP-3-O-(3-hydroxytetradecanoyl)-D-glucosamine. UDP-3-O-(3-hydroxytetradecanoyl)-N-acetylglucosamine + H2O <=> UDP-3-O-(3-hydroxytetradecanoyl)-D-glucosamine + Acetate (R04587, EC 3.5.1.108). Catalysed by UDP-3-O-[3-hydroxymyristoyl] N-acetylglucosamine deacetylase / 3-hydroxyacyl-[acyl-carrier-protein] dehydratase: CA2559_08166.
(3) UDP-3-O-(3-hydroxytetradecanoyl)-D-glucosamine <=> UDP-2,3-bis(3-hydroxytetradecanoyl)glucosamine. UDP-3-O-(3-hydroxytetradecanoyl)-D-glucosamine + (3R)-3-Hydroxytetradecanoyl-[acyl-carrier protein] <=> UDP-2,3-bis(3-hydroxytetradecanoyl)glucosamine + Acyl-carrier protein (R04550, EC 2.3.1.191). Catalysed by UDP-3-O-[3-hydroxymyristoyl] glucosamine N-acyltransferase: CA2559_08161, CA2559_08186.
(4) UDP-2,3-bis(3-hydroxytetradecanoyl)glucosamine <=> Lipid X. UDP-2,3-bis(3-hydroxytetradecanoyl)glucosamine + H2O <=> UMP + Lipid X (R04549, EC 3.6.1.54). Catalysed by UDP-2,3-diacylglucosamine hydrolase: CA2559_02835.
(5) UDP-2,3-bis(3-hydroxytetradecanoyl)glucosamine + Lipid X <=> Lipid A disaccharide. UDP-2,3-bis(3-hydroxytetradecanoyl)glucosamine + Lipid X <=> UDP + Lipid A disaccharide (R04606, EC 2.4.1.182). Catalysed by lipid-A-disaccharide synthase: CA2559_04825.
(6) Lipid A disaccharide <=> 2,3,2'3'-Tetrakis(3-hydroxytetradecanoyl)-D-glucosaminyl-1,6-beta-D-glucosamine 1,4'-bisphosphate. ATP + Lipid A disaccharide <=> ADP + 2,3,2'3'-Tetrakis(3-hydroxytetradecanoyl)-D-glucosaminyl-1,6-beta-D-glucosamine 1,4'-bisphosphate (R04657, EC 2.7.1.130). Catalysed by tetraacyldisaccharide 4'-kinase: CA2559_07846.
(7) 2,3,2'3'-Tetrakis(3-hydroxytetradecanoyl)-D-glucosaminyl-1,6-beta-D-glucosamine 1,4'-bisphosphate <=> 3-Deoxy-D-manno-octulosonyl-lipid IV(A). 2,3,2'3'-Tetrakis(3-hydroxytetradecanoyl)-D-glucosaminyl-1,6-beta-D-glucosamine 1,4'-bisphosphate + CMP-3-deoxy-D-manno-octulosonate <=> 3-Deoxy-D-manno-octulosonyl-lipid IV(A) + CMP (R04658, EC 2.4.99.12). Catalysed by 3-deoxy-D-manno-octulosonic-acid transferase: CA2559_13378.
(8) 3-Deoxy-D-manno-octulosonyl-lipid IV(A) <=> KDO2-lipid IVA. 3-Deoxy-D-manno-octulosonyl-lipid IV(A) + CMP-3-deoxy-D-manno-octulosonate <=> KDO2-lipid IVA + CMP (R05074, EC 2.4.99.13). Catalysed by 3-deoxy-D-manno-octulosonic-acid transferase: CA2559_13378.
(9) KDO2-lipid IVA <=> Lauroyl-KDO2-lipid IV(A). Dodecanoyl-[acyl-carrier protein] + KDO2-lipid IVA <=> Lauroyl-KDO2-lipid IV(A) + Acyl-carrier protein (R05146, EC 2.3.1.241). Catalysed by Kdo2-lipid IVA lauroyltransferase/acyltransferase: CA2559_13223.
(10) Lauroyl-KDO2-lipid IV(A) <=> KDO2-lipid A. Reaction R05075. No gene is listed for this step.

[Glycolysis (Embden-Meyerhof pathway), glucose => pyruvate (module M00001, partly present)]
(1) alpha-D-Glucose <=> alpha-D-Glucose 6-phosphate. Reaction R01786 or R02189 or R09085. No gene is listed for this step.
(2) alpha-D-Glucose 6-phosphate <=> D-Fructose 6-phosphate (R13199, EC 5.3.1.9). Catalysed by glucose-6-phosphate isomerase: CA2559_05125.
(3) D-Fructose 6-phosphate <=> D-Fructose 1,6-bisphosphate. ATP + D-Fructose 6-phosphate <=> ADP + D-Fructose 1,6-bisphosphate (R00756, EC 2.7.1.11). Catalysed by 6-phosphofructokinase 1: CA2559_05110.
(4) D-Fructose 1,6-bisphosphate <=> Glycerone phosphate + D-Glyceraldehyde 3-phosphate. Reaction R01068 (CA2559_12268), as in step 7 of module M00003.
(5) Glycerone phosphate <=> D-Glyceraldehyde 3-phosphate. Reaction R01015 (CA2559_13483), as in step 6 of module M00003.
(6) D-Glyceraldehyde 3-phosphate <=> 3-Phospho-D-glyceroyl phosphate. Reaction R01061 (CA2559_05115, CA2559_07856, CA2559_12783), as in step 5 of module M00003.
(7) 3-Phospho-D-glyceroyl phosphate <=> 3-Phospho-D-glycerate. Reaction R01512 (CA2559_03315), as in step 4 of module M00003.
(8) 3-Phospho-D-glycerate <=> 2-Phospho-D-glycerate. Reaction R01518 (CA2559_12103), as in step 3 of module M00003.
(9) 2-Phospho-D-glycerate <=> Phosphoenolpyruvate. Reaction R00658 (CA2559_05865), as in step 2 of module M00003.
(10) Phosphoenolpyruvate <=> Pyruvate. ATP + Pyruvate <=> ADP + Phosphoenolpyruvate (R00200, EC 2.7.1.40). Catalysed by pyruvate kinase: CA2559_03130.

[Lysine biosynthesis, succinyl-DAP pathway, aspartate => lysine (module M00016, partly present)]
(1) L-Aspartate <=> 4-Phospho-L-aspartate. Reaction R00480 (CA2559_02310, CA2559_07425), as in step 1 of module M00527.
(2) 4-Phospho-L-aspartate <=> L-Aspartate 4-semialdehyde. Reaction R02291 (CA2559_02400), as in step 2 of module M00527.
(3) L-Aspartate 4-semialdehyde <=> (2S,4S)-4-Hydroxy-2,3,4,5-tetrahydrodipicolinate. Reaction R10147 (CA2559_09438), as in step 3 of module M00527.
(4) (2S,4S)-4-Hydroxy-2,3,4,5-tetrahydrodipicolinate <=> 2,3,4,5-Tetrahydrodipicolinate. Reaction R04198 (CA2559_07100), as in step 4 of module M00527. Alternatively: Reaction R04199 (CA2559_07100), as in step 4 of module M00527.
(5) 2,3,4,5-Tetrahydrodipicolinate <=> N-Succinyl-2-L-amino-6-oxoheptanedioate. Succinyl-CoA + 2,3,4,5-Tetrahydrodipicolinate + H2O <=> CoA + N-Succinyl-2-L-amino-6-oxoheptanedioate (R04365, EC 2.3.1.117). Catalysed by 2,3,4,5-tetrahydropyridine-2,6-dicarboxylate N-succinyltransferase: CA2559_06150.
(6) N-Succinyl-2-L-amino-6-oxoheptanedioate <=> N-Succinyl-LL-2,6-diaminoheptanedioate. N-Succinyl-LL-2,6-diaminoheptanedioate + 2-Oxoglutarate <=> N-Succinyl-2-L-amino-6-oxoheptanedioate + L-Glutamate (R04475, EC 2.6.1.17). Catalysed by acetylornithine/N-succinyldiaminopimelate aminotransferase: CA2559_06750.
(7) N-Succinyl-LL-2,6-diaminoheptanedioate <=> LL-2,6-Diaminoheptanedioate. Reaction R02734. No gene is listed for this step.
(8) LL-2,6-Diaminoheptanedioate <=> meso-2,6-Diaminoheptanedioate. Reaction R02735 (CA2559_12773), as in step 6 of module M00527.
(9) meso-2,6-Diaminoheptanedioate <=> L-Lysine. Reaction R00451 (CA2559_08531, CA2559_11423), as in step 7 of module M00527.

[Riboflavin biosynthesis, plants and bacteria, GTP => riboflavin/FMN/FAD (module M00125, partly present)]
(1) GTP <=> 2,5-Diamino-6-(5-phospho-D-ribosylamino)pyrimidin-4(3H)-one. GTP + 4 H2O <=> Formate + 2,5-Diamino-6-(5-phospho-D-ribosylamino)pyrimidin-4(3H)-one + 2 Orthophosphate (R00425, EC 3.5.4.25). Catalysed by 3,4-dihydroxy 2-butanone 4-phosphate synthase / GTP cyclohydrolase II: CA2559_06265.
(2) 2,5-Diamino-6-(5-phospho-D-ribosylamino)pyrimidin-4(3H)-one <=> 5-Amino-6-(5'-phosphoribosylamino)uracil. 2,5-Diamino-6-(5-phospho-D-ribosylamino)pyrimidin-4(3H)-one + H2O <=> 5-Amino-6-(5'-phosphoribosylamino)uracil + Ammonia (R03459, EC 3.5.4.26). Catalysed by diaminohydroxyphosphoribosylaminopyrimidine deaminase / 5-amino-6-(5-phosphoribosylamino)uracil reductase: CA2559_12713.
(3) 5-Amino-6-(5'-phosphoribosylamino)uracil <=> 5-Amino-6-(5'-phospho-D-ribitylamino)uracil. 5-Amino-6-(5'-phospho-D-ribitylamino)uracil + NADP+ <=> 5-Amino-6-(5'-phosphoribosylamino)uracil + NADPH + H+ (R03458, EC 1.1.1.193). Catalysed by diaminohydroxyphosphoribosylaminopyrimidine deaminase / 5-amino-6-(5-phosphoribosylamino)uracil reductase: CA2559_12713.
(4) 5-Amino-6-(5'-phospho-D-ribitylamino)uracil <=> 5-Amino-6-(1-D-ribitylamino)uracil. Reaction R07280. No gene is listed for this step.
(5) New starting compound: D-Ribulose 5-phosphate <=> L-3,4-Dihydroxybutan-2-one 4-phosphate. D-Ribulose 5-phosphate <=> L-3,4-Dihydroxybutan-2-one 4-phosphate + Formate (R07281, EC 4.1.99.12). Catalysed by 3,4-dihydroxy 2-butanone 4-phosphate synthase / GTP cyclohydrolase II: CA2559_06265.
(6) 5-Amino-6-(1-D-ribitylamino)uracil + L-3,4-Dihydroxybutan-2-one 4-phosphate <=> 6,7-Dimethyl-8-(D-ribityl)lumazine. 5-Amino-6-(1-D-ribitylamino)uracil + L-3,4-Dihydroxybutan-2-one 4-phosphate <=> 6,7-Dimethyl-8-(D-ribityl)lumazine + 2 H2O + Orthophosphate (R04457, EC 2.5.1.78). Catalysed by 6,7-dimethyl-8-ribityllumazine synthase: CA2559_09783.
(7) 6,7-Dimethyl-8-(D-ribityl)lumazine <=> Riboflavin. 2 6,7-Dimethyl-8-(D-ribityl)lumazine <=> Riboflavin + 5-Amino-6-(1-D-ribitylamino)uracil (R00066, EC 2.5.1.9). Catalysed by riboflavin synthase: CA2559_02325.
(8) Riboflavin <=> FMN. ATP + Riboflavin <=> ADP + FMN (R00549, EC 2.7.1.26). Catalysed by riboflavin kinase / FMN adenylyltransferase: CA2559_04030.
(9) FMN <=> FAD. ATP + FMN <=> Diphosphate + FAD (R00161, EC 2.7.7.2). Catalysed by riboflavin kinase / FMN adenylyltransferase: CA2559_04030.

[Menaquinone biosynthesis, chorismate (+ polyprenyl-PP) => menaquinol (module M00116, partly present)]
(1) Chorismate <=> Isochorismate (R01717, EC 5.4.4.2). Catalysed by isochorismate synthase: CA2559_09908.
(2) Isochorismate <=> 2-Succinyl-5-enolpyruvyl-6-hydroxy-3-cyclohexene-1-carboxylate. Isochorismate + 2-Oxoglutarate <=> 2-Succinyl-5-enolpyruvyl-6-hydroxy-3-cyclohexene-1-carboxylate + CO2 (R08165, EC 2.2.1.9). Catalysed by 2-succinyl-5-enolpyruvyl-6-hydroxy-3-cyclohexene-1-carboxylate synthase: CA2559_11118.
(3) 2-Succinyl-5-enolpyruvyl-6-hydroxy-3-cyclohexene-1-carboxylate <=> (1R,6R)-6-Hydroxy-2-succinylcyclohexa-2,4-diene-1-carboxylate. Reaction R08166. No gene is listed for this step.
(4) (1R,6R)-6-Hydroxy-2-succinylcyclohexa-2,4-diene-1-carboxylate <=> 2-Succinylbenzoate. 2-Succinylbenzoate + H2O <=> (1R,6R)-6-Hydroxy-2-succinylcyclohexa-2,4-diene-1-carboxylate (R04031, EC 4.2.1.113). Catalysed by o-succinylbenzoate synthase: CA2559_11263.
(5) 2-Succinylbenzoate <=> 2-Succinylbenzoyl-CoA. ATP + 2-Succinylbenzoate + CoA <=> AMP + Diphosphate + 2-Succinylbenzoyl-CoA (R04030, EC 6.2.1.26). Catalysed by o-succinylbenzoate---CoA ligase: CA2559_08306.
(6) 2-Succinylbenzoyl-CoA <=> 1,4-Dihydroxy-2-naphthoyl-CoA. 2-Succinylbenzoyl-CoA <=> 1,4-Dihydroxy-2-naphthoyl-CoA + H2O (R07263, EC 4.1.3.36). Catalysed by naphthoate synthase: CA2559_10533.
(7) 1,4-Dihydroxy-2-naphthoyl-CoA <=> 1,4-Dihydroxy-2-naphthoate. 1,4-Dihydroxy-2-naphthoyl-CoA + H2O <=> 1,4-Dihydroxy-2-naphthoate + CoA (R07262, EC 3.1.2.28). Catalysed by 1,4-dihydroxy-2-naphthoyl-CoA hydrolase: CA2559_09903.
(8) 1,4-Dihydroxy-2-naphthoate + all-trans-Polyprenyl diphosphate <=> Demethylmenaquinol. all-trans-Polyprenyl diphosphate + 1,4-Dihydroxy-2-naphthoate <=> Demethylmenaquinol + Diphosphate + CO2 (R10757, EC 2.5.1.74). Catalysed by 1,4-dihydroxy-2-naphthoate polyprenyltransferase: CA2559_11273.
(9) Demethylmenaquinol <=> Menaquinol. Demethylmenaquinol + S-Adenosyl-L-methionine <=> Menaquinol + S-Adenosyl-L-homocysteine (R09736, EC 2.1.1.163). Catalysed by demethylmenaquinone methyltransferase / 2-methoxy-6-polyprenyl-1,4-benzoquinol methylase: CA2559_12248.

[Pimeloyl-ACP biosynthesis, BioC-BioH pathway, malonyl-ACP => pimeloyl-ACP (module M00572, partly present)]
(1) Malonyl-[acyl-carrier protein] <=> Malonyl-[acp] methyl ester. Reaction R09543. No gene is listed for this step.
(2) Malonyl-[acp] methyl ester <=> 3-Ketoglutaryl-[acp] methyl ester. Malonyl-[acp] methyl ester + Malonyl-[acyl-carrier protein] <=> 3-Ketoglutaryl-[acp] methyl ester + CO2 + Acyl-carrier protein (R10115, EC 2.3.1.179, 2.3.1.41). Catalysed by 3-oxoacyl-[acyl-carrier-protein] synthase I: CA2559_03880, CA2559_03905; 3-oxoacyl-[acyl-carrier-protein] synthase II: CA2559_03145, CA2559_05400.
(3) 3-Ketoglutaryl-[acp] methyl ester <=> 3-Hydroxyglutaryl-[acp] methyl ester. 3-Ketoglutaryl-[acp] methyl ester + NADPH + H+ <=> 3-Hydroxyglutaryl-[acp] methyl ester + NADP+ (R10116, EC 1.1.1.100). Catalysed by 3-oxoacyl-[acyl-carrier protein] reductase: CA2559_03910, CA2559_07435, CA2559_08226, CA2559_11298.
(4) 3-Hydroxyglutaryl-[acp] methyl ester <=> Enoylglutaryl-[acp] methyl ester. 3-Hydroxyglutaryl-[acp] methyl ester <=> Enoylglutaryl-[acp] methyl ester + H2O (R10117, EC 4.2.1.59). Catalysed by 3-hydroxyacyl-[acyl-carrier-protein] dehydratase: CA2559_03840, CA2559_10898.
(5) Enoylglutaryl-[acp] methyl ester <=> Glutaryl-[acp] methyl ester. Enoylglutaryl-[acp] methyl ester + NADPH + H+ <=> Glutaryl-[acp] methyl ester + NADP+ (R10118, EC 1.3.1.10). Catalysed by enoyl-[acyl-carrier protein] reductase I: CA2559_09468.
(6) Glutaryl-[acp] methyl ester <=> 3-Ketopimeloyl-[acp] methyl ester. Glutaryl-[acp] methyl ester + Malonyl-[acyl-carrier protein] <=> 3-Ketopimeloyl-[acp] methyl ester + CO2 + Acyl-carrier protein (R10119, EC 2.3.1.179, 2.3.1.41). Catalysed by 3-oxoacyl-[acyl-carrier-protein] synthase I: CA2559_03880, CA2559_03905; 3-oxoacyl-[acyl-carrier-protein] synthase II: CA2559_03145, CA2559_05400.
(7) 3-Ketopimeloyl-[acp] methyl ester <=> 3-Hydroxypimeloyl-[acp] methyl ester. 3-Ketopimeloyl-[acp] methyl ester + NADPH + H+ <=> 3-Hydroxypimeloyl-[acp] methyl ester + NADP+ (R10120, EC 1.1.1.100). Catalysed by 3-oxoacyl-[acyl-carrier protein] reductase: CA2559_03910, CA2559_07435, CA2559_08226, CA2559_11298.
(8) 3-Hydroxypimeloyl-[acp] methyl ester <=> Enoylpimeloyl-[acp] methyl ester. 3-Hydroxypimeloyl-[acp] methyl ester <=> Enoylpimeloyl-[acp] methyl ester + H2O (R10121, EC 4.2.1.59). Catalysed by 3-hydroxyacyl-[acyl-carrier-protein] dehydratase: CA2559_03840, CA2559_10898.
(9) Enoylpimeloyl-[acp] methyl ester <=> Pimeloyl-[acyl-carrier protein] methyl ester. Enoylpimeloyl-[acp] methyl ester + NADPH + H+ <=> Pimeloyl-[acyl-carrier protein] methyl ester + NADP+ (R10122, EC 1.3.1.10). Catalysed by enoyl-[acyl-carrier protein] reductase I: CA2559_09468.
(10) Pimeloyl-[acyl-carrier protein] methyl ester <=> Pimeloyl-[acyl-carrier protein]. Reaction R09725. No gene is listed for this step.

[Phenylacetate degradation, phenylaxetate => acetyl-CoA/succinyl-CoA (module M00878, partly present)]
(1) Phenylacetic acid <=> Phenylacetyl-CoA. ATP + Phenylacetic acid + CoA <=> AMP + Diphosphate + Phenylacetyl-CoA (R02539, EC 6.2.1.30). Catalysed by phenylacetate-CoA ligase: CA2559_03810.
(2) Phenylacetyl-CoA <=> 2-(1,2-Epoxy-1,2-dihydrophenyl)acetyl-CoA. Phenylacetyl-CoA + Oxygen + NADPH + H+ <=> 2-(1,2-Epoxy-1,2-dihydrophenyl)acetyl-CoA + H2O + NADP+ (R09838, EC 1.14.13.149). Catalysed by ring-1,2-phenylacetyl-CoA epoxidase subunit PaaA: CA2559_05335; ring-1,2-phenylacetyl-CoA epoxidase subunit PaaB: CA2559_05330; ring-1,2-phenylacetyl-CoA epoxidase subunit PaaC: CA2559_05320; ring-1,2-phenylacetyl-CoA epoxidase subunit PaaD: CA2559_05315; ring-1,2-phenylacetyl-CoA epoxidase subunit PaaE: CA2559_03005, CA2559_05340.
(3) 2-(1,2-Epoxy-1,2-dihydrophenyl)acetyl-CoA <=> 2-Oxepin-2(3H)-ylideneacetyl-CoA (R09837, EC 5.3.3.18). Catalysed by 2-(1,2-epoxy-1,2-dihydrophenyl)acetyl-CoA isomerase: CA2559_05310.
(4) 2-Oxepin-2(3H)-ylideneacetyl-CoA <=> 3-Oxo-5,6-dehydrosuberyl-CoA semialdehyde. 2-Oxepin-2(3H)-ylideneacetyl-CoA + H2O <=> 3-Oxo-5,6-dehydrosuberyl-CoA semialdehyde (R09836, EC 3.3.2.12). Catalysed by oxepin-CoA hydrolase / 3-oxo-5,6-dehydrosuberyl-CoA semialdehyde dehydrogenase: CA2559_05275.
(5) 3-Oxo-5,6-dehydrosuberyl-CoA semialdehyde <=> 3-Oxo-5,6-dehydrosuberyl-CoA. 3-Oxo-5,6-dehydrosuberyl-CoA semialdehyde + NADP+ + H2O <=> 3-Oxo-5,6-dehydrosuberyl-CoA + NADPH + H+ (R09820, EC 1.2.1.91). Catalysed by oxepin-CoA hydrolase / 3-oxo-5,6-dehydrosuberyl-CoA semialdehyde dehydrogenase: CA2559_05275.
(6) 3-Oxo-5,6-dehydrosuberyl-CoA <=> 5-Carboxy-2-pentenoyl-CoA. 3-Oxo-5,6-dehydrosuberyl-CoA + CoA <=> 5-Carboxy-2-pentenoyl-CoA + Acetyl-CoA (R09839, EC 2.3.1.223). Catalysed by 2-(1,2-epoxy-1,2-dihydrophenyl)acetyl-CoA isomerase: CA2559_05310.
(7) 5-Carboxy-2-pentenoyl-CoA <=> (3S)-3-Hydroxyadipyl-CoA. Reaction R06942. No gene is listed for this step.
(8) (3S)-3-Hydroxyadipyl-CoA <=> 3-Oxoadipyl-CoA. (3S)-3-Hydroxyadipyl-CoA + NAD+ <=> 3-Oxoadipyl-CoA + NADH + H+ (R06941, EC 1.1.1.157). Catalysed by 3-hydroxybutyryl-CoA dehydrogenase: CA2559_05300, CA2559_09528.
(9) 3-Oxoadipyl-CoA <=> Succinyl-CoA. Succinyl-CoA + Acetyl-CoA <=> CoA + 3-Oxoadipyl-CoA (R00829, EC 2.3.1.16). Catalysed by acetyl-CoA acyltransferase: CA2559_06175.

[De novo pyrimidine biosynthesis, glutamine (+ PRPP) => UMP (module M00051, partly present)]
(1) L-Glutamine <=> Carbamoyl phosphate. 2 ATP + L-Glutamine + HCO3- + H2O <=> 2 ADP + Orthophosphate + L-Glutamate + Carbamoyl phosphate (R00575, EC 6.3.5.5). Catalysed by carbamoyl-phosphate synthase large subunit: CA2559_12823; carbamoyl-phosphate synthase small subunit: CA2559_05860.
(2) Carbamoyl phosphate <=> N-Carbamoyl-L-aspartate. Carbamoyl phosphate + L-Aspartate <=> Orthophosphate + N-Carbamoyl-L-aspartate (R01397, EC 2.1.3.2). Catalysed by aspartate carbamoyltransferase catalytic subunit: CA2559_10323.
(3) N-Carbamoyl-L-aspartate <=> (S)-Dihydroorotate. (S)-Dihydroorotate + H2O <=> N-Carbamoyl-L-aspartate (R01993, EC 3.5.2.3). Catalysed by dihydroorotase: CA2559_01635, CA2559_08046.
(4) (S)-Dihydroorotate <=> Orotate. (S)-Dihydroorotate + Quinone <=> Orotate + Hydroquinone (R01868, EC 1.3.5.2). Catalysed by dihydroorotate dehydrogenase: CA2559_08446.
(5) Orotate + 5-Phospho-alpha-D-ribose 1-diphosphate <=> Orotidine 5'-phosphate. Orotidine 5'-phosphate + Diphosphate <=> Orotate + 5-Phospho-alpha-D-ribose 1-diphosphate (R01870, EC 2.4.2.10). Catalysed by orotate phosphoribosyltransferase: CA2559_07951.
(6) Orotidine 5'-phosphate <=> UMP. Orotidine 5'-phosphate <=> UMP + CO2 (R00965, EC 4.1.1.23). Catalysed by orotidine-5'-phosphate decarboxylase: CA2559_13603.

[PreQ1 biosynthesis, GTP => 7-Aminomethyl-7-deazaguanine (module M00988, partly present)]
(1) GTP <=> Formamidopyrimidine nucleoside triphosphate. Reaction R00428 (CA2559_00785, CA2559_08636), as in step 1 of module M00126.
(2) Formamidopyrimidine nucleoside triphosphate <=> 2,5-Diaminopyrimidine nucleoside triphosphate. Reaction R05046 (CA2559_00785, CA2559_08636), as in step 2 of module M00126.
(3) 2,5-Diaminopyrimidine nucleoside triphosphate <=> 2,5-Diamino-6-(5'-triphosphoryl-3',4'-trihydroxy-2'-oxopentyl)-amino-4-oxopyrimidine. Reaction R05048 (CA2559_00785, CA2559_08636), as in step 3 of module M00126.
(4) 2,5-Diamino-6-(5'-triphosphoryl-3',4'-trihydroxy-2'-oxopentyl)-amino-4-oxopyrimidine <=> 7,8-Dihydroneopterin 3'-triphosphate. Reaction R04639 (CA2559_00785, CA2559_08636), as in step 4 of module M00126.
(5) 7,8-Dihydroneopterin 3'-triphosphate <=> 6-Carboxy-5,6,7,8-tetrahydropterin. 7,8-Dihydroneopterin 3'-triphosphate + H2O <=> 6-Carboxy-5,6,7,8-tetrahydropterin + Acetaldehyde + Triphosphate (R09959, EC 4.1.2.50). Catalysed by 6-pyruvoyltetrahydropterin/6-carboxytetrahydropterin synthase: CA2559_02840, CA2559_13633.
(6) 6-Carboxy-5,6,7,8-tetrahydropterin <=> 7-Carboxy-7-carbaguanine. 6-Carboxy-5,6,7,8-tetrahydropterin <=> 7-Carboxy-7-carbaguanine + Ammonia (R10002, EC 4.3.99.3). Catalysed by 7-carboxy-7-deazaguanine synthase: CA2559_06800.
(7) 7-Carboxy-7-carbaguanine <=> 7-Cyano-7-carbaguanine. Reaction R09978. No gene is listed for this step.
(8) 7-Cyano-7-carbaguanine <=> 7-Aminomethyl-7-carbaguanine. Reaction R07605. No gene is listed for this step.

[Shikimate pathway, phosphoenolpyruvate + erythrose-4P => chorismate (module M00022, partly present)]
(1) Phosphoenolpyruvate + D-Erythrose 4-phosphate <=> 2-Dehydro-3-deoxy-D-arabino-heptonate 7-phosphate. Reaction R01826. No gene is listed for this step.
(2) 2-Dehydro-3-deoxy-D-arabino-heptonate 7-phosphate <=> 3-Dehydroquinate. 2-Dehydro-3-deoxy-D-arabino-heptonate 7-phosphate <=> 3-Dehydroquinate + Orthophosphate (R03083, EC 4.2.3.4). Catalysed by 3-dehydroquinate synthase: CA2559_10553.
(3) 3-Dehydroquinate <=> 3-Dehydroshikimate. 3-Dehydroquinate <=> 3-Dehydroshikimate + H2O (R03084, EC 4.2.1.10). Catalysed by 3-dehydroquinate dehydratase II: CA2559_11973.
(4) 3-Dehydroshikimate <=> Shikimate. Reaction R02413. No gene is listed for this step.
(5) Shikimate <=> Shikimate 3-phosphate. ATP + Shikimate <=> ADP + Shikimate 3-phosphate (R02412, EC 2.7.1.71). Catalysed by shikimate kinase: CA2559_00900.
(6) Shikimate 3-phosphate <=> 5-O-(1-Carboxyvinyl)-3-phosphoshikimate. Phosphoenolpyruvate + Shikimate 3-phosphate <=> Orthophosphate + 5-O-(1-Carboxyvinyl)-3-phosphoshikimate (R03460, EC 2.5.1.19). Catalysed by 3-phosphoshikimate 1-carboxyvinyltransferase: CA2559_07746.
(7) 5-O-(1-Carboxyvinyl)-3-phosphoshikimate <=> Chorismate. 5-O-(1-Carboxyvinyl)-3-phosphoshikimate <=> Chorismate + Orthophosphate (R01714, EC 4.2.3.5). Catalysed by chorismate synthase: CA2559_11018.

[Pyrimidine deoxyribonucleotide biosynthesis, UDP => dTTP (module M00938, partly present)]
(1) UDP <=> dUDP. Reaction R02018 (CA2559_02080, CA2559_02075), as in step 7 of module M00053.
(2) dUDP <=> dUTP. Reaction R02331 (CA2559_10693), as in step 8 of module M00053.
(3) dUTP <=> dUMP. dUTP + H2O <=> dUMP + Diphosphate (R02100, EC 3.6.1.23). Catalysed by dUTP diphosphatase: CA2559_03550.
(4) dUMP <=> dTMP. dUMP + 5,10-Methylenetetrahydrofolate <=> Dihydrofolate + dTMP (R02101, EC 2.1.1.45). Catalysed by thymidylate synthase: CA2559_13308.
(5) dTMP <=> dTDP. Reaction R02094. No gene is listed for this step.
(6) dTDP <=> dTTP. ATP + dTDP <=> ADP + dTTP (R02093, EC 2.7.4.6). Catalysed by nucleoside-diphosphate kinase: CA2559_10693.

[Methylcitrate cycle (module M00982, partly present)]
(1) Oxaloacetate + Propanoyl-CoA <=> 2-Methylcitrate. Reaction R00931. No gene is listed for this step.
(2) 2-Methylcitrate <=> 2-Methyl-trans-aconitate. Reaction R11263. No gene is listed for this step.
(3) 2-Methyl-trans-aconitate <=> (Z)-But-2-ene-1,2,3-tricarboxylate. Reaction R11264. No gene is listed for this step.
(4) (Z)-But-2-ene-1,2,3-tricarboxylate <=> (2S,3R)-3-Hydroxybutane-1,2,3-tricarboxylate. (2S,3R)-3-Hydroxybutane-1,2,3-tricarboxylate <=> (Z)-But-2-ene-1,2,3-tricarboxylate + H2O (R04425, EC 4.2.1.99). Catalysed by aconitate hydratase A / 2-methylisocitrate dehydratase: CA2559_00945.
(5) (2S,3R)-3-Hydroxybutane-1,2,3-tricarboxylate <=> Succinate. (2S,3R)-3-Hydroxybutane-1,2,3-tricarboxylate <=> Pyruvate + Succinate (R00409, EC 4.1.3.30). Catalysed by isocitrate/methylisocitrate lyase: CA2559_12313.
(6) Succinate <=> Fumarate. Reaction R02164 (CA2559_04695, CA2559_04690, CA2559_04700), as in step 8 of module M00009.
(7) Fumarate <=> (S)-Malate. Reaction R01082 (CA2559_09838), as in step 9 of module M00009.
(8) (S)-Malate <=> Oxaloacetate. Reaction R00342 (CA2559_08746), as in step 10 of module M00009.

[Tyrosine degradation, tyrosine => homogentisate (module M00044, partly present)]
(1) L-Tyrosine <=> 3-(4-Hydroxyphenyl)pyruvate. L-Tyrosine + 2-Oxoglutarate <=> 3-(4-Hydroxyphenyl)pyruvate + L-Glutamate (R00734, EC 2.6.1.1, 2.6.1.9). Catalysed by aspartate aminotransferase: CA2559_07350, CA2559_07891; histidinol-phosphate aminotransferase: CA2559_09006.
(2) 3-(4-Hydroxyphenyl)pyruvate <=> Homogentisate. 3-(4-Hydroxyphenyl)pyruvate + Oxygen <=> Homogentisate + CO2 (R02521, EC 1.13.11.27). Catalysed by 4-hydroxyphenylpyruvate dioxygenase: CA2559_02600.
(3) Homogentisate <=> 4-Maleylacetoacetate. Homogentisate + Oxygen <=> 4-Maleylacetoacetate (R02519, EC 1.13.11.5). Catalysed by homogentisate 1,2-dioxygenase: CA2559_02595.
(4) 4-Maleylacetoacetate <=> 4-Fumarylacetoacetate. Reaction R03181. No gene is listed for this step.
(5) 4-Fumarylacetoacetate <=> Acetoacetate + Fumarate. Acetoacetate + Fumarate <=> 4-Fumarylacetoacetate + H2O (R01364, EC 3.7.1.2). Catalysed by fumarylacetoacetase: CA2559_09238.

[Pantothenate biosynthesis, valine/L-aspartate => pantothenate (module M00119, partly present)]
(1) L-Valine <=> 3-Methyl-2-oxobutanoic acid. L-Valine + 2-Oxoglutarate <=> 3-Methyl-2-oxobutanoic acid + L-Glutamate (R01214, EC 2.6.1.42). Catalysed by branched-chain amino acid aminotransferase: CA2559_05235, CA2559_07060, CA2559_09633.
(2) 3-Methyl-2-oxobutanoic acid <=> 2-Dehydropantoate. 5,10-Methylenetetrahydrofolate + 3-Methyl-2-oxobutanoic acid + H2O <=> Tetrahydrofolate + 2-Dehydropantoate (R01226, EC 2.1.2.11). Catalysed by 3-methyl-2-oxobutanoate hydroxymethyltransferase: CA2559_10683.
(3) 2-Dehydropantoate <=> (R)-Pantoate. Reaction R02472. No gene is listed for this step.
(4) New starting compound: L-Aspartate <=> beta-Alanine. L-Aspartate <=> beta-Alanine + CO2 (R00489, EC 4.1.1.11). Catalysed by aspartate 1-decarboxylase: CA2559_01435.
(5) (R)-Pantoate + beta-Alanine <=> Pantothenate. ATP + (R)-Pantoate + beta-Alanine <=> AMP + Diphosphate + Pantothenate (R02473, EC 6.3.2.1). Catalysed by pantoate--beta-alanine ligase: CA2559_01430.

[C5 isoprenoid biosynthesis, mevalonate pathway (module M00095, partly present)]
(1) Acetyl-CoA <=> Acetoacetyl-CoA. 2 Acetyl-CoA <=> CoA + Acetoacetyl-CoA (R00238, EC 2.3.1.16, 2.3.1.9). Catalysed by acetyl-CoA C-acetyltransferase: CA2559_11853; acetyl-CoA acyltransferase: CA2559_06175.
(2) Acetoacetyl-CoA + Acetyl-CoA <=> (S)-3-Hydroxy-3-methylglutaryl-CoA. Reaction R01978. No gene is listed for this step.
(3) (S)-3-Hydroxy-3-methylglutaryl-CoA <=> (R)-Mevalonate. Reaction R02082. No gene is listed for this step.
(4) (R)-Mevalonate <=> (R)-5-Phosphomevalonate. ATP + (R)-Mevalonate <=> ADP + (R)-5-Phosphomevalonate (R02245, EC 2.7.1.36). Catalysed by mevalonate kinase: CA2559_04600.
(5) (R)-5-Phosphomevalonate <=> (R)-5-Diphosphomevalonate. Reaction R03245. No gene is listed for this step.
(6) (R)-5-Diphosphomevalonate <=> Isopentenyl diphosphate. ATP + (R)-5-Diphosphomevalonate <=> ADP + Orthophosphate + Isopentenyl diphosphate + CO2 (R01121, EC 4.1.1.33). Catalysed by diphosphomevalonate decarboxylase: CA2559_04605.
(7) Isopentenyl diphosphate <=> Dimethylallyl diphosphate (R01123, EC 5.3.3.2). Catalysed by isopentenyl-diphosphate Delta-isomerase: CA2559_13638.

[Semi-phosphorylative Entner-Doudoroff pathway, gluconate => glycerate-3P (module M00308, partly present)]
(1) D-Gluconic acid <=> 2-Dehydro-3-deoxy-D-gluconate. Reaction R01538. No gene is listed for this step.
(2) 2-Dehydro-3-deoxy-D-gluconate <=> 2-Dehydro-3-deoxy-6-phospho-D-gluconate. ATP + 2-Dehydro-3-deoxy-D-gluconate <=> ADP + 2-Dehydro-3-deoxy-6-phospho-D-gluconate (R01541, EC 2.7.1.45). Catalysed by 2-dehydro-3-deoxygluconokinase: CA2559_11458.
(3) 2-Dehydro-3-deoxy-6-phospho-D-gluconate <=> D-Glyceraldehyde 3-phosphate + Pyruvate (R05605, EC 4.1.2.14). Catalysed by 2-dehydro-3-deoxyphosphogluconate aldolase / (4S)-4-hydroxy-2-oxoglutarate aldolase: CA2559_11453.
(4) D-Glyceraldehyde 3-phosphate <=> 3-Phospho-D-glyceroyl phosphate. Reaction R01061 (CA2559_05115, CA2559_07856, CA2559_12783), as in step 5 of module M00003.
(5) 3-Phospho-D-glyceroyl phosphate <=> 3-Phospho-D-glycerate. Reaction R01512 (CA2559_03315), as in step 4 of module M00003.

[UDP-MurNAc biosynthesis, Fru-6P => UDP-MurNAc (module M00995, partly present)]
(1) D-Fructose 6-phosphate <=> D-Glucosamine 6-phosphate. L-Glutamine + D-Fructose 6-phosphate <=> L-Glutamate + D-Glucosamine 6-phosphate (R00768, EC 2.6.1.16). Catalysed by glutamine---fructose-6-phosphate transaminase (isomerizing): CA2559_01415.
(2) D-Glucosamine 6-phosphate <=> alpha-D-Glucosamine 1-phosphate. Reaction R02060. No gene is listed for this step.
(3) alpha-D-Glucosamine 1-phosphate <=> N-Acetyl-alpha-D-glucosamine 1-phosphate. Reaction R05332. No gene is listed for this step.
(4) N-Acetyl-alpha-D-glucosamine 1-phosphate <=> UDP-N-acetyl-alpha-D-glucosamine. Reaction R00416. No gene is listed for this step.
(5) UDP-N-acetyl-alpha-D-glucosamine <=> UDP-N-acetyl-3-(1-carboxyvinyl)-D-glucosamine. Phosphoenolpyruvate + UDP-N-acetyl-alpha-D-glucosamine <=> UDP-N-acetyl-3-(1-carboxyvinyl)-D-glucosamine + Orthophosphate (R00660, EC 2.5.1.7). Catalysed by UDP-N-acetylglucosamine 1-carboxyvinyltransferase: CA2559_09593.
